One subsystem of filtered-Reactions.tbl (DriesClose/Validation-PaRMMoSaHN), a genome-scale metabolic model of an organism or community that the file does not name: 23 reactions and 4 genes.

reaction | equation | compartment | EC | gene rule | PMID
Glycerol:NAD+ oxidoreductase | NAD + Glycerol ⇌ H+ + NADH + D-Glyceraldehyde | cytosol | 1.1.1.1 | HFBJIN_01535 or HFBJIN_19080 | -
Glycerol:NADP+ oxidoreductase | NADP + Glycerol ⇌ H+ + NADPH + D-Glyceraldehyde | cytosol | 1.1.1.2 | HFBJIN_09995 or HFBJIN_12605 or HFBJIN_19080 | -
Xylitol:NADP+ oxidoreductase | NADP + Xylitol ⇌ H+ + NADPH + Xylose | cytosol | 1.1.1.21, 1.1.1.139 | HFBJIN_19080 | -
L-Arabitol:NAD+ 1-oxidoreductase | NAD + L-Lyxitol ⇌ H+ + NADH + L-Arabinose | cytosol | 1.1.1.21, 1.1.1.139 | HFBJIN_19080 | -
L-Arabitol:NADP+ 1-oxidoreductase | NADP + L-Lyxitol ⇌ H+ + NADPH + L-Arabinose | cytosol | 1.1.1.21, 1.1.1.139 | HFBJIN_19080 | -
D-Glucitol:NADP+ 1-oxidoreductase | NADP + Sorbitol ⇌ H+ + NADPH + D-Glucose | cytosol | 1.1.1.21, 1.1.1.139 | HFBJIN_19080 | -
Propane-1,2-diol:NAD+ 1-oxidoreductase | NADP + 1,2-Propanediol ⇌ H+ + NADPH + Lactaldehyde | cytosol | 1.1.1.21, 1.1.1.139 | HFBJIN_19080 | -
Lactaldehyde:NAD+ 1-oxidoreductase | NAD + Lactaldehyde ⇌ H+ + NADH + 2-Oxopropanal | cytosol | 1.1.1.21, 1.1.1.139 | HFBJIN_19080 | -
(R)-Lactaldehyde:NAD+ oxidoreductase | NAD + D-Lactaldehyde ⇌ H+ + NADH + 2-Oxopropanal | cytosol | 1.1.1.21, 1.1.1.139 | HFBJIN_19080 | -
Alditol:NAD+ 1-oxidoreductase | NAD + Alditol ⇌ H+ + NADH + Aldose | cytosol | 1.1.1.21, 1.1.1.139 | HFBJIN_19080 | -
Alditol:NADP+ 1-oxidoreductase | NADP + Alditol ⇌ H+ + NADPH + Aldose | cytosol | 1.1.1.21, 1.1.1.139 | HFBJIN_19080 | -
galactitol:NAD+ 1-oxidoreductase | H+ + NADH + Galactose ⇌ NAD + Dulcose | cytosol | 1.1.1.21, 1.1.1.139 | HFBJIN_19080 | -
galactitol:NADP+ 1-oxidoreductase | H+ + NADPH + Galactose ⇌ NADP + Dulcose | cytosol | 1.1.1.21, 1.1.1.139 | HFBJIN_19080 | -
galactitol:NAD+ 1-oxidoreductase | H+ + NADH + beta D-Galactose ⇌ NAD + Dulcose | cytosol | 1.1.1.21, 1.1.1.139 | HFBJIN_19080 | -
galactitol:NADP+ 1-oxidoreductase | H+ + NADPH + beta D-Galactose ⇌ NADP + Dulcose | cytosol | 1.1.1.21, 1.1.1.139 | HFBJIN_19080 | -
xylitol:NADP+ oxidoreductase | NADP + Xylitol ⇌ H+ + NADPH + alpha-D-Xylose | cytosol | 1.1.1.21, 1.1.1.139 | HFBJIN_19080 | -
xylitol:NADP+ oxidoreductase | NADP + Xylitol ⇌ H+ + NADPH + beta-D-Xylose | cytosol | 1.1.1.21, 1.1.1.139 | HFBJIN_19080 | -
L-Arabitol:NAD+ 1-oxidoreductase | NAD + L-Lyxitol ⇌ H+ + NADH + beta-L-Arabinose | cytosol | 1.1.1.21, 1.1.1.139 | HFBJIN_19080 | -
L-Arabitol:NADP+ 1-oxidoreductase | NADP + L-Lyxitol ⇌ H+ + NADPH + beta-L-Arabinose | cytosol | 1.1.1.21, 1.1.1.139 | HFBJIN_19080 | -
L-Arabitol:NAD+ 1-oxidoreductase | NAD + L-Lyxitol ⇌ H+ + NADH + alpha-L-Arabinose | cytosol | 1.1.1.21, 1.1.1.139 | HFBJIN_19080 | -
L-Arabitol:NADP+ 1-oxidoreductase | NADP + L-Lyxitol ⇌ H+ + NADPH + alpha-L-Arabinose | cytosol | 1.1.1.21, 1.1.1.139 | HFBJIN_19080 | -
Propane-1,2-diol:NAD+ 1-oxidoreductase | NADP + (2S)-propane-1,2-diol ⇌ H+ + NADPH + L-Lactaldehyde | cytosol | 1.1.1.21, 1.1.1.139 | HFBJIN_19080 | -
Propane-1,2-diol:NAD+ 1-oxidoreductase | NADP + (R)-1,2-Propanediol ⇌ H+ + NADPH + D-Lactaldehyde | cytosol | 1.1.1.21, 1.1.1.139 | HFBJIN_19080 | -

Genes: HFBJIN_01535, HFBJIN_19080, HFBJIN_09995, HFBJIN_12605

Subsystem: D-galactose degradation IV